Cyanoamino acid metabolism in an organism or community that the file does not name
Subsystem of Model Exported from COBRA Toolbox (emilpaulitz/PCM), a genome-scale metabolic model of an organism or community that the file does not name. It holds 7 reactions and 11 genes.

1. beta-D-glucoside glucohydrolase (R10040), EC 3.2.1.21
   H2O, water + Linamarin → beta-D-Glucose + Acetone cyanohydrin  (chloroplast)
   Genes: LOC117923264
   Note: Imported from aragem model, gpr from Uniprot

2. beta-D-glucoside glucohydrolase (R10035), EC 3.2.1.21
   H2O, water + Dhurrin → beta-D-Glucose + (S)-4-Hydroxymandelonitrile  (chloroplast)
   Genes: LOC117923264
   Note: Imported from aragem model, gpr from Uniprot

3. beta-D-glucoside glucohydrolase (R10039), EC 3.2.1.21
   H2O, water + Lotaustralin → beta-D-Glucose + (2R)-2-Hydroxy-2-methylbutanenitrile  (chloroplast)
   Genes: LOC117923264
   Note: Imported from aragem model, gpr from Uniprot

4. amygdalin beta-glucosidase (R02985), EC 3.2.1.117, 3.2.1.21
   H2O, water + Amygdalin → Glucose + Prunasin  (chloroplast)
   Genes: LOC117923264
   Note: Imported from aragem model, gpr from Uniprot

5. L-cysteine hydrogen-sulfide-lyase (adding HCN) (R03524), EC 4.4.1.9
   Cysteine + Hydrogen cyanide ⇌ H+, proton + Hydrosulfide + 3-Cyano-L-alanine  (chloroplast)
   Genes: Potri.002G160800 or Potri.014G086300
   Note: Evidence and GPR from Uniprot or BRENDA

6. L-asparagine hydro-lyase (3-cyanoalanine-forming) (R01267), EC 3.5.5.4, 4.2.1.65
   H2O, water + 3-Cyano-L-alanine → L-Asparagine  (chloroplast)
   Genes: Potri.004G199600 or Potri.006G207700 or Potri.009G161001 or Potri.016G074200
   Note: Evidence and GPR from Uniprot or BRENDA

7. L-asparagine amidohydrolase (R00485), EC 3.5.1.1, 3.5.1.38, 3.5.5.4
   H2O, water + L-Asparagine → Ammonia + Aspartate  (chloroplast)
   Genes: Potri.004G199600 or Potri.006G207700 or Potri.009G161001 or Potri.016G074200 or Potri.002G122900 or Potri.014G080600 or Potri.012G063400 or Potri.014G022900
   Note: Evidence and GPR from Uniprot or BRENDA

Genes: LOC117923264, Potri.004G199600, Potri.006G207700, Potri.009G161001, Potri.016G074200, Potri.002G122900, Potri.014G080600, Potri.012G063400, Potri.014G022900, Potri.002G160800, Potri.014G086300